AGORA2 Bacteroides vulgatus ERR2221267: genome-scale metabolic model of Bacteroides vulgatus ERR2221267 (version 2.01)
AGORA2 reconstructs the metabolism of human-associated microbes: drafts from KBase/ModelSEED refined with the DEMETER pipeline (Heinken et al. 2023, PMID 36658342).

The model has 1331 reactions, 1209 metabolites and 662 genes. Metabolites by compartment: cytosol 951, extracellular space 129, periplasm 129.

Subsystems (reactions, genes):
- Transport, periplasmatic: 233, 0
- Exchange/demand reaction: 138, 103
- Fatty acid synthesis: 110, 18
- Glycerophospholipid metabolism: 104, 13
- Nucleotide interconversion: 55, 27
- Cell wall biosynthesis: 48, 17
- Lipopolysaccharide biosynthesis: 30, 9
- Folate metabolism: 25, 22
- Glycolysis/gluconeogenesis: 24, 29
- Valine, leucine, and isoleucine metabolism: 23, 12
- Ubiquinone and other terpenoid-quinone biosynthesis: 23, 5
- Vitamin B12 metabolism: 23, 10
- Pyrimidine synthesis: 23, 18
- Starch and sucrose metabolism: 21, 21
- Arginine and proline metabolism: 20, 18
- Glycine, serine, alanine, and threonine metabolism: 20, 21
- Pentose phosphate pathway: 20, 18
- Peptide metabolism: 18, 6
- Citric acid cycle: 16, 14
- Fructose and mannose metabolism: 16, 21
- Aminosugar metabolism: 15, 29
- Methionine and cysteine metabolism: 15, 17
- NAD metabolism: 15, 12
- O-glycan degradation: 15, 0
- Histidine metabolism: 14, 13
- Vitamin B6 metabolism: 13, 8
- Pentose and glucuronate interconversions: 13, 17
- Pyruvate metabolism: 13, 15
- Purine synthesis: 12, 12
- Vitamin B2 metabolism: 12, 12
- Terpenoid backbone biosynthesis: 12, 10
- Phenylalanine metabolism: 11, 10
- Purine catabolism: 10, 10
- CoA synthesis: 10, 9
- Alanine and aspartate metabolism: 10, 13
- Reactions with no subsystem: 10, 2
- Pyrimidine catabolism: 9, 7
- Glutamate metabolism: 9, 14
- Urea cycle: 8, 4
- Thiamine metabolism: 8, 8
- Tryptophan metabolism: 8, 7
- Plant polysaccharide degradation: 8, 3
- Lysine metabolism: 7, 4
- Propanoate metabolism: 6, 12
- Biotin metabolism: 5, 6
- Galactose metabolism: 5, 35
- Glyoxylate and dicarboxylate metabolism: 5, 5
- Nucleotide salvage pathway: 4, 3
- Cholesterol metabolism: 4, 3
- Heme synthesis: 4, 0
- Drug metabolism: 4, 0
- Inositol phosphate metabolism: 4, 2
- Unassigned: 4, 8
- Bile acid metabolism: 3, 0
- Fatty acid oxidation: 3, 7
- Glutathione metabolism: 3, 7
- Tyrosine metabolism: 3, 7
- Aminobenzoate degradation: 2, 4
- Butanoate metabolism: 2, 4
- Others: 2, 2
- Nucleotide sugar metabolism: 2, 5
- tRNA Charging: 2, 1
- Oxidative phosphorylation: 2, 0
- Bile acid synthesis: 2, 0
- Sulfur metabolism: 2, 3
- ROS detoxification: 2, 6
- Phosphonate and phosphinate metabolism: 1, 1
- Beta-alanine metabolism: 1, 1
- Transport, extracellular: 1, 0
- Benzoate degradation: 1, 1
- Methane metabolism: 1, 1
- Tetrahydrobiopterin metabolism: 1, 1
- Miscellaneous: 1, 1
- Aminophosphonate metabolism: 1, 1
- Lipoate metabolism: 1, 1